One subsystem of B_thetaiotaomicron_VPI5482 (cumbof/muODE), a genome-scale metabolic model of an organism or community that the file does not name: 7 reactions and 3 genes.

reaction | equation | compartment | EC | gene rule | PMID
(R)-Methylmalonyl-CoA CoA-carbonylmutase | L-methylmalonyl-CoA ⇌ Succinyl-CoA | cytosol | 5.4.99.2 | NC_004663_1_2146 and NC_004663_1_2147 | -
Methylmalonyl-CoA epimerase | L-methylmalonyl-CoA ⇌ D-methylmalonyl-CoA | cytosol | 5.1.99.1 | - | -
acyl-CoA oxidase (octadecanoyl-CoA), peroxisomal | H+ + O2 + strcoa → H2O2 + (2E)-Octadecenoyl-CoA | cytosol | 1.3.3.6 | NC_004663_1_1935 | -
acyl-CoA oxidase (hexadecanoyl-CoA), peroxisomal | O2 + Palmitoyl-CoA → H2O2 + (2E)-Hexadecenoyl-CoA | cytosol | 1.3.3.6 | NC_004663_1_1935 | -
acyl-CoA oxidase | O2 + Myristoyl-CoA → H2O2 + (2E)-Tetradecenoyl-CoA | cytosol | 1.3.3.6 | NC_004663_1_1935 | -
acyl-CoA oxidase (dodecanoyl-CoA), peroxisomal | O2 + Lauroyl-CoA → H2O2 + (2E)-Dodecenoyl-CoA | cytosol | 1.3.3.6 | NC_004663_1_1935 | -
acyl-CoA oxidase (decanoyl-CoA), peroxisomal | O2 + Decanoyl-CoA → H2O2 + (2E)-Decenoyl-CoA | cytosol | 1.3.3.6 | NC_004663_1_1935 | -

Subsystem: crotonyl-CoA/ethylmalonyl-CoA/hydroxybutyryl-CoA cycle (engineered)